One subsystem of filtered-Reactions.tbl (DriesClose/Validation-PaRMMoSaHN), a genome-scale metabolic model of an organism or community that the file does not name: 20 reactions and 3 genes.

reaction | equation | compartment | EC | gene rule | PMID
Succinyl-CoA:acetyl-CoA C-acyltransferase | CoA + 3-Oxoadipyl-CoA -> Acetyl-CoA + Succinyl-CoA | cytosol | 2.3.1.9, 2.3.1.16 | BCPNCO_14705 or BCPNCO_19510 | -
(S)-3-Hydroxybutanoyl-CoA:NAD+ oxidoreductase | NAD + (S)-3-Hydroxybutyryl-CoA <-> H+ + NADH + Acetoacetyl-CoA | cytosol | 1.1.1.35 | BCPNCO_13885 | -
(S)-3-Hydroxyhexadecanoyl-CoA:NAD+ oxidoreductase | NAD + (S)-3-Hydroxyhexadecanoyl-CoA <-> H+ + NADH + 3-Oxopalmitoyl-CoA | cytosol | 1.1.1.35 | BCPNCO_13885 | -
(S)-3-Hydroxydodecanoyl-CoA:NAD+ oxidoreductase | NAD + (S)-3-Hydroxydodecanoyl-CoA <-> H+ + NADH + 3-Oxododecanoyl-CoA | cytosol | 1.1.1.35 | BCPNCO_13885 | -
(S)-Hydroxydecanoyl-CoA:NAD+ oxidoreductase | NAD + (S)-Hydroxydecanoyl-CoA <-> H+ + NADH + 3-Oxodecanoyl-CoA | cytosol | 1.1.1.35 | BCPNCO_13885 | -
(S)-Hydroxyoctanoyl-CoA:NAD+ oxidoreductase | NAD + (S)-Hydroxyoctanoyl-CoA <-> H+ + NADH + 3-Oxooctanoyl-CoA | cytosol | 1.1.1.35 | BCPNCO_13885 | -
(S)-Hydroxyhexanoyl-CoA:NAD+ oxidoreductase | NAD + (S)-Hydroxyhexanoyl-CoA <-> H+ + NADH + 3-Oxohexanoyl-CoA | cytosol | 1.1.1.35 | BCPNCO_13885 | -
3alpha,7alpha,24-trihydroxy-5beta-cholestanoyl-CoA:NAD+ oxidoreductase | NAD + 3alpha,7alpha,24-Trihydroxy-5beta-cholestanoyl-CoA <-> H+ + NADH + 3alpha,7alpha-Dihydroxy-5beta-24-oxocholestanoyl-CoA | cytosol | 1.1.1.35 | BCPNCO_13885 | -
3alpha,7alpha,12alpha,24-tetrahydroxy-5beta-cholestanoyl-CoA:NAD+ oxidoreductase | NAD + 3alpha,7alpha,12alpha,24-Tetrahydroxy-5beta-cholestanoyl-CoA <-> H+ + NADH + 3alpha,7alpha,12alpha-Trihydroxy-5beta-24-oxocholestanoyl-CoA | cytosol | 1.1.1.35 | BCPNCO_13885 | -
3alpha,7alpha,12alpha,24-tetrahydroxy-5beta-cholestanoyl-CoA:NAD+ oxidoreductase | NAD + (24R,25R)-3alpha,7alpha,12alpha,24-Tetrahydroxy-5beta-cholestan-26- oyl-CoA <-> H+ + NADH + 3alpha,7alpha,12alpha-Trihydroxy-5beta-24-oxocholestanoyl-CoA | cytosol | 1.1.1.35 | BCPNCO_13885 | -
(3S)-3-Hydroxyacyl-CoA:NAD+ oxidoreductase | NAD + (Hydroxymethylphenyl)succinyl-CoA <-> H+ + NADH + Benzoylsuccinyl-CoA | cytosol | 1.1.1.35 | BCPNCO_13885 | -
(S)-3-hydroxyacyl-CoA:NAD+ oxidoreductase | H+ + NADH + 3-Oxoadipyl-CoA -> NAD + (3S)-3-Hydroxyadipyl-CoA | cytosol | 1.1.1.35 | BCPNCO_13885 | -
(3S)-3-Hydroxyacyl-CoA:NAD+ oxidoreductase | NAD + (S)-3-Hydroxyacyl-CoA <-> H+ + NADH + 3-Oxoacyl-CoA | cytosol | 1.1.1.35 | BCPNCO_13885 | -
(S)-3-Hydroxytetradecanoyl-CoA:NAD+ oxidoreductase | H+ + NADH + 3-Oxotetradecanoyl-CoA -> NAD + (S)-3-Hydroxytetradecanoyl-CoA | cytosol | 1.1.1.35 | BCPNCO_13885 | -
rxn07680 | NAD + 3-Hydroxy-OPC8-CoA <-> H+ + NADH + 3-Oxo-OPC8-CoA | cytosol | 1.1.1.35 | BCPNCO_13885 | -
rxn07684 | NAD + 3-Hydroxy-OPC6-CoA <-> H+ + NADH + 3-Oxo-OPC6-CoA | cytosol | 1.1.1.35 | BCPNCO_13885 | -
rxn07688 | NAD + 3-Hydroxy-OPC4-CoA <-> H+ + NADH + 3-Oxo-OPC4-CoA | cytosol | 1.1.1.35 | BCPNCO_13885 | -
3-hydroxy-5-methylhex-4-enoyl-CoA:NAD+ oxidoreductase | NAD + 3-Hydroxy-5-methylhex-4-enoyl-CoA <-> H+ + NADH + 5-Methyl-3-oxo-4-hexenoyl-CoA | cytosol | 1.1.1.35 | BCPNCO_13885 | -
3-hydroxyacyl-CoA dehydrogenase (3-oxooctadecanoyl-CoA) | NAD + (S)-3-Hydroxyoctadecanoyl-CoA -> H+ + NADH + 3-Oxostearoyl-CoA | cytosol | 1.1.1.35 | BCPNCO_13885 | -
3-Hydroxy-2-methylpropanoate:NAD+ oxidoreductase | NAD + (2R)-3-hydroxy-2-methylpropanoate <-> H+ + NADH + (2S)-2-methyl-3-oxopropanoate | cytosol | 1.1.1.35 | BCPNCO_13885 | -

Subsystem: adipate degradation